Cofactor and Prosthetic Group Biosynthesis in an organism or community that the file does not name (part 1 of 2)
Subsystem of 124 (SBRG/bigg_models), a genome-scale metabolic model of an organism or community that the file does not name. It holds 228 reactions and 180 genes.

reaction | equation | compartment | EC | gene rule | PMID
Acyl-carrier protein synthase | CoA + apoprotein => Adenosine 3',5'-bisphosphate + acyl carrier protein + H+ | cytosol | 2.7.8.7 | ECABU_c39050 or ECABU_c28650 | -
4-amino-4-deoxychorismate synthase | chorismate + L-Glutamine => L-Glutamate + 4-amino-4-deoxychorismate | cytosol | 2.6.1.85 | ECABU_c37840 and ECABU_c20710 | -
4-aminobenzoate synthase | 4-amino-4-deoxychorismate => H+ + 4-Aminobenzoate + Pyruvate | cytosol | 4.1.3.38 | ECABU_c13100 | -
Dihydropteroate synthase | 4-Aminobenzoate + 6-hydroxymethyl-dihydropterin pyrophosphate => Diphosphate + Dihydropteroate | cytosol | 2.5.1.15 | ECABU_c35890 | -
Dihydrofolate synthase | ATP + Dihydropteroate + L-Glutamate => Phosphate + 7,8-Dihydrofolate + ADP + H+ | cytosol | 6.3.2.12, 6.3.2.17 | ECABU_c26480 | -
Dihydrofolate reductase | 7,8-Dihydrofolate + NADPH + H+ <=> NADP+ + 5,6,7,8-Tetrahydrofolate | cytosol | 1.5.1.3 | ECABU_c18020 or ECABU_c00530 | -
1-deoxy-D-xylulose 5-phosphate synthase | Pyruvate + H+ + Glyceraldehyde 3-phosphate => CO2 + 1-deoxy-D-xylulose 5-phosphate | cytosol | 2.2.1.7 | ECABU_c04980 | -
1-deoxy-D-xylulose reductoisomerase | NADPH + H+ + 1-deoxy-D-xylulose 5-phosphate => NADP+ + 2-C-methyl-D-erythritol 4-phosphate | cytosol | 1.1.1.267 | ECABU_c01860 | -
2-C-methyl-D-erythritol 4-phosphate cytidylyltransferase | CTP + H+ + 2-C-methyl-D-erythritol 4-phosphate => Diphosphate + 4-(cytidine 5'-diphospho)-2-C-methyl-D-erythritol | cytosol | 2.7.7.60 | ECABU_c30220 | -
4-(cytidine 5'-diphospho)-2-C-methyl-D-erythritol kinase | ATP + 4-(cytidine 5'-diphospho)-2-C-methyl-D-erythritol => H+ + 2-phospho-4-(cytidine 5'-diphospho)-2-C-methyl-D-erythritol + ADP | cytosol | 2.7.1.148 | ECABU_c14790 | -
2-C-methyl-D-erythritol 2,4-cyclodiphosphate synthase | 2-phospho-4-(cytidine 5'-diphospho)-2-C-methyl-D-erythritol => 2-C-methyl-D-erythritol 2,4-cyclodiphosphate + CMP | cytosol | 4.6.1.12 | ECABU_c30210 | -
2C-methyl-D-erythritol 2,4 cyclodiphosphate dehydratase | 2 Flavodoxin reduced + 2-C-methyl-D-erythritol 2,4-cyclodiphosphate + H+ => 1-hydroxy-2-methyl-2-(E)-butenyl 4-diphosphate + H2O + 2 flavodoxin semi oxidized | cytosol | - | (ECABU_c31760 and ECABU_c28200) or (ECABU_c07380 and ECABU_c28200) | -
1-hydroxy-2-methyl-2-(E)-butenyl 4-diphosphate reductase (dmpp) | 1-hydroxy-2-methyl-2-(E)-butenyl 4-diphosphate + H+ + NADH => Dimethylallyl diphosphate + NAD+ + H2O | cytosol | 1.17.1.2 | ECABU_c00290 | -
Dimethylallyltranstransferase | Isopentenyl diphosphate + Dimethylallyl diphosphate => Geranyl diphosphate + Diphosphate | cytosol | 2.5.1.1 | ECABU_c04990 | -
Geranyltranstransferase | Isopentenyl diphosphate + Geranyl diphosphate => Farnesyl diphosphate + Diphosphate | cytosol | 2.5.1.10 | ECABU_c04990 | -
Heme O synthase | Farnesyl diphosphate + H2O + Protoheme => Diphosphate + Heme O | cytosol | 2.5.1.- | ECABU_c05070 | -
Octaprenyl pyrophosphate synthase | 5 Isopentenyl diphosphate + Farnesyl diphosphate => 5 Diphosphate + all-trans-Octaprenyl diphosphate | cytosol | 2.5.1.90 | ECABU_c36010 | -
1,4-dihydroxy-2-naphthoate octaprenyltransferase | H+ + 1,4-Dihydroxy-2-naphthoate + all-trans-Octaprenyl diphosphate => Diphosphate + 2-Demethylmenaquinol 8 + CO2 | cytosol | 2.5.1.74 | ECABU_c44360 | -
S-adenosylmethione:2-demthylmenaquinole methyltransferase (menaquinone 8) | 2-Demethylmenaquinol 8 + S-Adenosyl-L-methionine => Menaquinol 8 + H+ + S-Adenosyl-L-homocysteine | cytosol | 2.1.1.163 | ECABU_c43370 | -
Hydroxybenzoate octaprenyltransferase | 4-Hydroxybenzoate + all-trans-Octaprenyl diphosphate => Diphosphate + 3-Octaprenyl-4-hydroxybenzoate | cytosol | 2.5.1.39 | ECABU_c45640 | -
Octaprenyl-hydroxybenzoate decarboxylase | 3-Octaprenyl-4-hydroxybenzoate + H+ => CO2 + 2-Octaprenylphenol | cytosol | 4.1.1.98 | ECABU_c43450 and ECABU_c26430 | -
2-Octaprenylphenol hydroxylase | 0.5 O2 + 2-Octaprenylphenol => 2-Octaprenyl-6-hydroxyphenol | cytosol | - | ECABU_c43390 | -
2-octaprenyl-6-hydroxyphenol methylase | 2-Octaprenyl-6-hydroxyphenol + S-Adenosyl-L-methionine => H+ + 2-Octaprenyl-6-methoxyphenol + S-Adenosyl-L-homocysteine | cytosol | 2.1.1.222 | ECABU_c25670 | -
2-octaprenyl-6-methoxyphenol hydroxylase | 0.5 O2 + 2-Octaprenyl-6-methoxyphenol => 2-Octaprenyl-6-methoxy-1,4-benzoquinol | cytosol | - | ECABU_c31900 | -
2-Octaprenyl-6-methoxy-benzoquinol methylase | 2-Octaprenyl-6-methoxy-1,4-benzoquinol + S-Adenosyl-L-methionine => 2-Octaprenyl-3-methyl-6-methoxy- 1,4-benzoquinol + H+ + S-Adenosyl-L-homocysteine | cytosol | 2.1.1.201 | ECABU_c43370 | -
2-Octaprenyl-3-methyl-6-methoxy-1,4-benzoquinol hydroxylase | 0.5 O2 + 2-Octaprenyl-3-methyl-6-methoxy- 1,4-benzoquinol => 2-Octaprenyl-3-methyl-5-hydroxy-6-methoxy-1,4-benzoquinol | cytosol | - | ECABU_c07110 | -
3-Dimethylubiquinonol 3-methyltransferase | 2-Octaprenyl-3-methyl-5-hydroxy-6-methoxy-1,4-benzoquinol + S-Adenosyl-L-methionine => S-Adenosyl-L-homocysteine + H+ + Ubiquinol-8 | cytosol | 2.1.1.64 | ECABU_c25670 | -
2-Octaprenyl-3-methyl-6-methoxy-1,4-benzoquinol hydroxylase (anaerobic) | 3 H2O + 2-Octaprenyl-3-methyl-6-methoxy- 1,4-benzoquinol + 2 ATP + NAD+ => 2 Phosphate + 2 ADP + 2-Octaprenyl-3-methyl-5-hydroxy-6-methoxy-1,4-benzoquinol + NADH + 3 H+ | cytosol | - | - | -
2-octaprenyl-6-methoxyphenol hydroxylase (anaerobic) | 3 H2O + 2 ATP + 2-Octaprenyl-6-methoxyphenol + NAD+ => 2 Phosphate + 2-Octaprenyl-6-methoxy-1,4-benzoquinol + 3 H+ + 2 ADP + NADH | cytosol | - | - | -
2-Octaprenylphenol hydroxylase (anaerobic) | NAD+ + 3 H2O + 2 ATP + 2-Octaprenylphenol => 2 Phosphate + 2 ADP + 2-Octaprenyl-6-hydroxyphenol + NADH + 3 H+ | cytosol | - | - | -
Undecaprenyl diphosphate synthase | 8 Isopentenyl diphosphate + Farnesyl diphosphate => 8 Diphosphate + Undecaprenyl diphosphate | cytosol | 2.5.1, 2.5.1.31, 2.5.1. | ECABU_c01870 | -
Isopentenyl-diphosphate D-isomerase | Isopentenyl diphosphate <=> Dimethylallyl diphosphate | cytosol | 5.3.3.2 | ECABU_c31690 | -
1-hydroxy-2-methyl-2-(E)-butenyl 4-diphosphate reductase (ipdp) | 1-hydroxy-2-methyl-2-(E)-butenyl 4-diphosphate + NADH + H+ => Isopentenyl diphosphate + H2O + NAD+ | cytosol | 1.17.1.2 | ECABU_c00290 | -
2C-methyl-D-erythritol 2,4 cyclodiphosphate dehydratase | NADH + 2-C-methyl-D-erythritol 2,4-cyclodiphosphate => 1-hydroxy-2-methyl-2-(E)-butenyl 4-diphosphate + H2O + NAD+ | cytosol | - | ECABU_c28200 | -
Pyridoxine 5'-phosphate synthase | NAD+ + 1-deoxy-D-xylulose 5-phosphate + O-Phospho-4-hydroxy-L-threonine => Phosphate + CO2 + H+ + 2 H2O + NADH + Pyridoxine 5'-phosphate | cytosol | - | ECABU_c00600 and ECABU_c28660 | -
Pyridoxine 5'-phosphate oxidase (anaerboic | NAD+ + Pyridoxine 5'-phosphate => H+ + Pyridoxal 5'-phosphate + NADH | cytosol | - | - | -
D-alanine transaminase | Pyridoxal 5'-phosphate + D-Alanine => Pyruvate + Pyridoxamine 5'-phosphate | cytosol | - | ECABU_c28520 or ECABU_c09110 | -
Hypothetical enyme | Pyridoxamine 5'-phosphate + H2O => Phosphate + Pyridoxamine | cytosol | 3.1.3.74 | - | -
Pyridoxamine kinase | ATP + Pyridoxamine => H+ + Pyridoxamine 5'-phosphate + ADP | cytosol | 2.7.1.35 | ECABU_c27390 | -
Pyridoxamine 5'-phosphate oxidase | H2O + Pyridoxamine 5'-phosphate + O2 => Hydrogen peroxide + Pyridoxal 5'-phosphate + Ammonium | cytosol | 1.4.3.5 | ECABU_c18910 | -
Alanine transaminase | Pyridoxal 5'-phosphate + L-Alanine => Pyruvate + Pyridoxamine 5'-phosphate | cytosol | - | ECABU_c09110 or ECABU_c28520 | -
Pyridoxal 5-phosphate phosphatase | H2O + Pyridoxal 5'-phosphate => Phosphate + Pyridoxal | cytosol | 3.1.3.74 | ECABU_c05290 or ECABU_c43080 or ECABU_c08070 | -
Pyridoxal kinase | ATP + Pyridoxal => Pyridoxal 5'-phosphate + H+ + ADP | cytosol | 2.7.1.35 | ECABU_c18890 or ECABU_c27390 | -
Pyridoxine 5'-phosphate oxidase | O2 + Pyridoxine 5'-phosphate => Hydrogen peroxide + Pyridoxal 5'-phosphate | cytosol | 1.4.3.5 | ECABU_c18910 | -
Pyridoxine 5-phosphate phosphatase | Pyridoxine 5'-phosphate + H2O => Phosphate + Pyridoxine | cytosol | 3.1.3.74 | ECABU_c08070 | -
Pyridoxine kinase | Pyridoxine + ATP => ADP + H+ + Pyridoxine 5'-phosphate | cytosol | 2.7.1.35 | ECABU_c27390 | -
Thiazole phosphate synthesis | ATP + 1-deoxy-D-xylulose 5-phosphate + IscS with bound sulfur + NADPH + dehydroglycine + H+ => IscS sulfur acceptor protein + AMP + CO2 + 2 H2O + 4-Methyl-5-(2-phosphoethyl)-thiazole + NADP+ + Diphosphate | cytosol | - | ECABU_c28360 and ECABU_c45080 and ECABU_c45050 and ECABU_c05010 and ECABU_c45070 | -
Thiamine-phosphate diphosphorylase | 4-Methyl-5-(2-phosphoethyl)-thiazole + H+ + 2-Methyl-4-amino-5-hydroxymethylpyrimidine diphosphate => Diphosphate + Thiamin monophosphate | cytosol | 2.5.1.3 | ECABU_c45090 | -
Thiamine-phosphate kinase | ATP + Thiamin monophosphate => ADP + Thiamine diphosphate | cytosol | 2.7.4.16 | ECABU_c04950 | -
Thiamin pyrophosphatase | Thiamine diphosphate + H2O => Phosphate + H+ + Thiamin monophosphate | cytosol | 3.6.1, 3.6.1.-, 3.6.1.15 | ECABU_c13480 | -
ThDP adenylyl transferase | H+ + ADP + Thiamine diphosphate => Phosphate + adenosine thiamine triphosphate | cytosol | 2.7.7 | - | -
ISC Cysteine desulfuration | IscS sulfur acceptor protein + L-Cysteine => L-Alanine + IscS with bound sulfur | cytosol | - | ECABU_c28360 | -
8-amino-7-oxononanoate synthase | Pimeloyl-[acyl-carrier protein] + L-Alanine => CO2 + 8-Amino-7-oxononanoate + acyl carrier protein | cytosol | 2.3.1.47 | ECABU_c08180 | -
Adenosylmethionine-8-amino-7-oxononanoate transaminase | S-Adenosyl-L-methionine + 8-Amino-7-oxononanoate <=> 7,8-Diaminononanoate + S-Adenosyl-4-methylthio-2-oxobutanoate | cytosol | 2.6.1.62 | ECABU_c08170 | -
Dethiobiotin synthase | ATP + CO2 + 7,8-Diaminononanoate => Dethiobiotin + 3 H+ + ADP + Phosphate | cytosol | 6.3.3.3 | ECABU_c08200 | -
Biotin synthase | Dethiobiotin + [2Fe-2S] iron-sulfur cluster + S-Adenosyl-L-methionine => 5'-Deoxyadenosine + L-Methionine + Biotin + H+ + [2Fe-1S] desulfurated iron-sulfur cluster | cytosol | - | ECABU_c08160 | -
ISC [2Fe-2S] regeneration | IscU scaffold protein + [2Fe-1S] desulfurated iron-sulfur cluster + IscS with bound sulfur => IscU with bound [2Fe-2S] cluster + IscS sulfur acceptor protein + 4 H+ | cytosol | - | ECABU_c28360 and ECABU_c28350 | -
ISC [2Fe-2S] Synthesis II | IscU with bound [2Fe-2S] cluster + 2 IscS with bound sulfur + FADH2 + 2 Fe2+ => IscU with two bound [2Fe-2S] clusters + FAD + 6 H+ + 2 IscS sulfur acceptor protein | cytosol | - | ECABU_c42870 and ECABU_c28360 and ECABU_c28350 | -
ISC [4Fe-4S] Reduction | IscU with two bound [2Fe-2S] clusters + 2 H+ + FADH2 => FAD + IscU with bound [4Fe-4S] cluster | cytosol | - | ECABU_c28350 | -
ISC [4Fe-4S] Transfer | 4 H+ + IscU with bound [4Fe-4S] cluster => IscU scaffold protein + [4Fe-4S] iron-sulfur cluster | cytosol | - | ECABU_c28340 and ECABU_c28350 | -
Iron-sulfur cluster damage (peroxide, spontaneous) | Hydrogen peroxide + 2 [4Fe-4S] iron-sulfur cluster + 2 H+ => 2 Fe3+ + 2 H2O + 2 [3Fe-4S] damaged iron-sulfur cluster | cytosol | - | none (spontaneous) | -
Iron-sulfur cluster repair | Fe2+ + [3Fe-4S] damaged iron-sulfur cluster => [4Fe-4S] iron-sulfur cluster | cytosol | - | ECABU_c47790 | -
Iron-sulfur cluster damage (nitrous oxide, spontaneous) | 2 H+ + 2 [4Fe-4S] iron-sulfur cluster + 2 Nitric oxide => H2O + 2 Fe3+ + Nitrous oxide + 2 [3Fe-4S] damaged iron-sulfur cluster | cytosol | - | none (spontaneous) | -
Fe(III) reduction | 2 Fe3+ + FADH2 => 2 Fe2+ + 2 H+ + FAD | cytosol | - | ECABU_c43460 | -
Ferrochelatase | Fe2+ + Protoporphyrin => Protoheme + 2 H+ | cytosol | 4.99.1.1 | ECABU_c05580 | -
ISC [2Fe-2S] Synthesis | 2 Fe2+ + IscU scaffold protein + 2 IscS with bound sulfur + FADH2 => IscU with bound [2Fe-2S] cluster + 6 H+ + FAD + 2 IscS sulfur acceptor protein | cytosol | - | ECABU_c42870 and ECABU_c28360 and ECABU_c28350 | -
ISC [2Fe-2S] Transfer | IscU with bound [2Fe-2S] cluster + 4 H+ => [2Fe-2S] iron-sulfur cluster + IscU scaffold protein | cytosol | - | ECABU_c28340 and ECABU_c28350 | -
SUF [2Fe-2S] Synthesis | 2 Fe2+ + FADH2 + SufBCD scaffold complex + H2O + 2 SufSE with bound sulfur + ATP => Phosphate + ADP + FAD + SufBCD with bound [2Fe-2S] cluster + 2 SufSE sulfur acceptor complex + 7 H+ | cytosol | - | ECABU_c42870 and ECABU_c19370 and ECABU_c19360 and ECABU_c19350 and ECABU_c19330 and ECABU_c19340 | -
SUF [2Fe-2S] Synthesis II | ATP + 2 Fe2+ + H2O + 2 SufSE with bound sulfur + FADH2 + SufBCD with bound [2Fe-2S] cluster => Phosphate + ADP + FAD + 7 H+ + 2 SufSE sulfur acceptor complex + SufBCD with two bound [2Fe-2S] clusters | cytosol | - | ECABU_c42870 and ECABU_c19370 and ECABU_c19360 and ECABU_c19350 and ECABU_c19330 and ECABU_c19340 | -
SUF [4Fe-4S] Reduction | SufBCD with two bound [2Fe-2S] clusters + 2 H+ + FADH2 => SufBCD with bound [4Fe-4S] cluster + FAD | cytosol | - | ECABU_c19370 and ECABU_c19360 and ECABU_c19350 | -
SUF [4Fe-4S] Transfer | SufBCD with bound [4Fe-4S] cluster + 4 H+ => [4Fe-4S] iron-sulfur cluster + SufBCD scaffold complex | cytosol | - | ECABU_c19380 and ECABU_c19370 and ECABU_c19360 and ECABU_c19350 | -
Lipoate synthase | 2 S-Adenosyl-L-methionine + H+ + NAD+ + [4Fe-4S] iron-sulfur cluster + octanoate (protein bound) => [2Fe-2S] iron-sulfur cluster + 2 Fe2+ + 2 5'-Deoxyadenosine + lipoate (protein bound) + NADH + 2 L-Methionine | cytosol | - | ECABU_c06820 | -
5'-deoxyadenosine nuclosidase | 5'-Deoxyadenosine + H2O => Adenine + 5'-deoxyribose | cytosol | - | ECABU_c01730 | -
Sirohydrochlorin ferrochelatase | Fe2+ + sirohydrochlorin => 3 H+ + Siroheme | cytosol | 4.99.1.4 | ECABU_c37920 | -
SUF [2Fe-2S] regeneration | H2O + SufSE with bound sulfur + ATP + SufBCD scaffold complex + [2Fe-1S] desulfurated iron-sulfur cluster => Phosphate + ADP + 5 H+ + SufSE sulfur acceptor complex + SufBCD with bound [2Fe-2S] cluster | cytosol | - | ECABU_c19370 and ECABU_c19360 and ECABU_c19350 and ECABU_c19330 and ECABU_c19340 | -
SUF [2Fe-2S] Transfer | 4 H+ + SufBCD with bound [2Fe-2S] cluster => [2Fe-2S] iron-sulfur cluster + SufBCD scaffold complex | cytosol | - | ECABU_c19380 and ECABU_c19370 and ECABU_c19360 and ECABU_c19350 | -
SUF Cysteine desulfuration | L-Cysteine + SufSE sulfur acceptor complex => L-Alanine + SufSE with bound sulfur | cytosol | - | ECABU_c19330 and ECABU_c19340 | -
MoaD sulfuration (nadh, assumed) | MoaD Protein with bound AMP + NADH + IscS with bound sulfur => MoaD Protein with thiocarboxylate + IscS sulfur acceptor protein + AMP + NAD+ | cytosol | - | ECABU_c28360 and ECABU_c08260 | -
Molybdopterin synthase | 2 MoaD Protein with thiocarboxylate + Cu2+ + cyclic pyranopterin monophosphate => molybdopterin + 5 H+ + 2 MoaD Protein with carboxylate | cytosol | - | ECABU_c08260 and ECABU_c08270 | -
Molybdopterin synthase sulfurylase | H+ + ATP + MoaD Protein with carboxylate => Diphosphate + MoaD Protein with bound AMP | cytosol | - | ECABU_c08670 | -
Molybdopterin adenylyltransferase | ATP + H+ + molybdopterin => Diphosphate + adenylated molybdopterin | cytosol | 2.7.7.75 | ECABU_c00100 | -
Bis-molybdenum cofactor synthase | molybdenum cofactor + adenylated molybdopterin => bis-molybdenum cofactor + Cu2+ + AMP | cytosol | - | ECABU_c08680 | -
Bis-molybdopterin guanine dinucleotide synthase (single GDP) | GTP + H+ + bis-molybdenum cofactor => Diphosphate + bis-molybdopterin mono-guanine dinucleotide | cytosol | - | ECABU_c43590 or (ECABU_c43590 and ECABU_c43580) | -
Bis-molybdopterin guanine dinucleotide synthase | bis-molybdopterin mono-guanine dinucleotide + GTP + H+ => bis-molybdopterin guanine dinucleotide + Diphosphate | cytosol | - | ECABU_c43590 or (ECABU_c43590 and ECABU_c43580) | -
Tungsten bispterin cofactor synthase | tungsten binding cofactor + adenylated molybdopterin => AMP + tungsten bispterin cofactor + Cu2+ | cytosol | - | ECABU_c08680 | -
Tungsten bispterin guanine dinucleotide synthase (single GDP) | GTP + H+ + tungsten bispterin cofactor => tungsten bispterin cofactor mono-guanine dinucleotide + Diphosphate | cytosol | - | ECABU_c43590 or (ECABU_c43590 and ECABU_c43580) | -
Tungsten bispterin guanine dinucleotide synthase | GTP + tungsten bispterin cofactor mono-guanine dinucleotide + H+ => tungsten bispterin cofactor guanine dinucleotide + Diphosphate | cytosol | - | ECABU_c43590 or (ECABU_c43590 and ECABU_c43580) | -
Molybdenum cofactor synthase | Molybdate + 2 H+ + adenylated molybdopterin => H2O + Cu2+ + molybdenum cofactor + AMP | cytosol | - | ECABU_c08680 | -
Molybdopterin cytidine dinucleotide synthase | H+ + CTP + molybdenum cofactor => Diphosphate + molybdopterin cytosine dinucleotide | cytosol | - | ECABU_c31580 | -
Molybdopterin guanine dinucleotide synthase | molybdenum cofactor + GTP + H+ => Diphosphate + molybdopterin guanine dinucleotide | cytosol | - | ECABU_c43590 or (ECABU_c43590 and ECABU_c43580) | -
Tungsten pterin cofactor synthase | adenylated molybdopterin + tungstate + 2 H+ => tungsten binding cofactor + Cu2+ + H2O + AMP | cytosol | - | ECABU_c08680 | -
Thiazole phosphate synthesis | L-Tyrosine + 1-deoxy-D-xylulose 5-phosphate + L-Cysteine + ATP => 4-Methyl-5-(2-phosphoethyl)-thiazole + CO2 + H+ + AMP + 4-Hydroxy-benzyl-alcohol + H2O + L-Alanine + Diphosphate | cytosol | - | ECABU_c28360 and ECABU_c45080 and (ECABU_c45050 and ECABU_c45060) and ECABU_c05010 and ECABU_c45070 | -
Gamma-glutamylcysteine synthetase | ATP + L-Cysteine + L-Glutamate => gamma-L-Glutamyl-L-cysteine + ADP + H+ + Phosphate | cytosol | 6.3.2.2 | ECABU_c29580 | -
Glutathione synthetase | gamma-L-Glutamyl-L-cysteine + ATP + Glycine => Reduced glutathione + ADP + H+ + Phosphate | cytosol | 6.3.2.3 | ECABU_c32340 | -
Formaldehyde glutathione ligase (spontaneous) | Formaldehyde + Reduced glutathione <=> hydroxymethylglutathione | cytosol | 4.4.1.22 | none (spontaneous) | -
Formaldehyde dehydrogenase | NAD+ + hydroxymethylglutathione <=> S-Formylglutathione + H+ + NADH | cytosol | 1.1.1, 1.1.1.284 | ECABU_c04390 | -
S-Formylglutathione hydralase | S-Formylglutathione + H2O => Formate + Reduced glutathione + H+ | cytosol | 3.1.2.12 | ECABU_c24850 or ECABU_c04380 | -
Glutathione oxidoreductase | NADPH + H+ + Oxidized glutathione <=> NADP+ + 2 Reduced glutathione | cytosol | 1.8.1.7 | ECABU_c39320 | -
Glutamyl-tRNA synthetase | ATP + tRNA (Glu) + L-Glutamate => Diphosphate + AMP + L-Glutamyl-tRNA(Glu) | cytosol | 6.1.1, 6.1.1.17, 6.1.1.24 | ECABU_c27200 | -
Glutamyl-tRNA reductase | H+ + L-Glutamyl-tRNA(Glu) + NADPH => NADP+ + tRNA (Glu) + L-Glutamate 1-semialdehyde | cytosol | 1.2.1.70 | ECABU_c14810 | -
Glutamate-1-semialdehyde aminotransferase | L-Glutamate 1-semialdehyde <=> 5-Amino-4-oxopentanoate | cytosol | 5.4.3.8 | ECABU_c01680 | -
Porphobilinogen synthase | 2 5-Amino-4-oxopentanoate => H+ + 2 H2O + Porphobilinogen | cytosol | 4.2.1.24 | ECABU_c04500 | -
Hydroxymethylbilane synthase | H2O + 4 Porphobilinogen => 4 Ammonium + Hydroxymethylbilane | cytosol | 2.5.1.61, 4.3.1.8 | ECABU_c42850 | -
Uroporphyrinogen-III synthase | Hydroxymethylbilane => Uroporphyrinogen III + H2O | cytosol | 4.2.1.75 | ECABU_c42840 | -
Uroporphyrinogen methyltransferase | Uroporphyrinogen III + 2 S-Adenosyl-L-methionine => 2 S-Adenosyl-L-homocysteine + dihydrosirohydrochlorin + H+ | cytosol | 2.1.1.107 | ECABU_c42830 or ECABU_c37920 | -
Sirohydrochlorin dehydrogenase (NAD) | dihydrosirohydrochlorin + NAD+ => sirohydrochlorin + H+ + NADH | cytosol | 1.3.1.76 | ECABU_c37920 | -